One subsystem of iJO1366b (jarlemag/Metabolic-network-analysis), a genome-scale metabolic model of Escherichia coli str. K-12 substr. MG1655: 13 reactions and 25 genes.

reaction | equation | compartment | EC | gene rule | PMID
alanyl aminopeptidase (cys-gly) | Cys-Gly + H2O → L-Cysteine + Glycine | cytoplasm | 3.4.11.2 | pepD or pepN or pepA or pepB | -
Cysteine Desulfhydrase | L-Cysteine + H2O → Hydrogen sulfide + Ammonium + Pyruvate | cytoplasm | 4.1.99.1 | tnaA or metC | -
cysteine synthase | O-Acetyl-L-serine + Hydrogen sulfide → Acetate + L-Cysteine + H+ | cytoplasm | 2.5.1.47, 2.5.1.65 | cysK or cysM | -
D-cysteine desulfhydrase | D-Cysteine + H2O → Hydrogen sulfide + Ammonium + Pyruvate | cytoplasm | 4.4.1.15 | dcyD | -
L-cysteine sulfinic acid desulfurase | 3-Sulfino-L-alanine + 2 H+ → L-Alanine + sulfur dioxide | cytoplasm | 4.1.1.12 | csdA | -
3-mercaptopyruvate sulfurtransferase | Hydrogen cyanide + Mercaptopyruvate → H+ + Pyruvate + Thiocyanate | cytoplasm | 2.8.1.2 | sseA | -
Sulfate adenyltransferase | ATP + GTP + H2O + Sulfate → Adenosine 5'-phosphosulfate + GDP + Phosphate + Diphosphate | cytoplasm | 2.7.7.4 | cysN and cysD | -
adenylyl-sulfate kinase | Adenosine 5'-phosphosulfate + ATP → ADP + H+ + 3'-Phosphoadenylyl sulfate | cytoplasm | 2.7.1.25 | cysC | -
phosphoadenylyl-sulfate reductase (thioredoxin) | 3'-Phosphoadenylyl sulfate + Reduced thioredoxin → 2 H+ + Adenosine 3',5'-bisphosphate + Sulfite + Oxidized thioredoxin | cytoplasm | 1.8.4.8 | (cysH and trxC) or (cysH and trxA) | -
3',5'-bisphosphate nucleotidase | H2O + Adenosine 3',5'-bisphosphate → AMP + Phosphate | cytoplasm | 3.1.3.7 | cysQ | -
sulfite reductase (NADPH2) | 5 H+ + 3 Nicotinamide adenine dinucleotide phosphate - reduced + Sulfite → 3 H2O + Hydrogen sulfide + 3 Nicotinamide adenine dinucleotide phosphate | cytoplasm | 1.8.2.2 | cysI and cysJ | -
phosphoadenylyl-sulfate reductase (glutaredoxin) | glutaredoxin (reduced) + 3'-Phosphoadenylyl sulfate → glutaredoxin (oxidized) + 2 H+ + Adenosine 3',5'-bisphosphate + Sulfite | cytoplasm | 1.8.4.8 | (cysH and grxA) or (cysH and grxB) or (cysH and grxD) or (cysH and grxC) | -
serine O-acetyltransferase | Acetyl-CoA + L-Serine ⇌ O-Acetyl-L-serine + Coenzyme A | cytoplasm | 2.3.1.30 | cysE | -

Subsystem: Cysteine Metabolism